One subsystem of 459_or_mb1_mdr_rdr_dp_mb2_lib_bz_fix (JorgeAEP/JorgeEspejel_MasterThesis), a genome-scale metabolic model of an organism or community that the file does not name: 4 reactions and 3 genes.
The model file names no subsystems; reactions are grouped by the subsystem or pathway that their identifiers have in BiGG, VMH, KEGG or MetaCyc, so a group may be only a fragment of its pathway.

1. 2 5 diketo D gluconate reductase
   2,5-diketo-D-gluconate + H+ + NADPH → 2-Dehydro-D-gluconate + NADP+  (cytosol)
   Genes: FOINLA_03605

2. Ketoglutarate semialdehyde dehydrogenase
   2 5 Dioxopentanoate + H2O + NADP+ ⇌ 2-Oxoglutarate + 2 H+ + NADPH  (cytosol)
   Genes: FOINLA_01083

3. Galacturonate dehydrogenase
   D-Galacturonate + H2O + NAD+ ⇌ D-Galactarate + 2 H+ + NADH  (cytosol)
   Genes: FOINLA_05931

4. Glucoronate dehydrogenase
   D-Glucuronate + H2O + NAD+ ⇌ D-Glucarate + 2 H+ + NADH  (cytosol)
   Genes: FOINLA_05931

Genes: FOINLA_03605, FOINLA_01083, FOINLA_05931

Subsystem: Alternate Carbon, Ascorbate and Aldarate Metabolism